Pantothenate and CoA biosynthesis in Riemerella anatipestifer (strain ATCC 11845 / DSM 15868 / JCM 9532 / NCTC 11014)
Subsystem of Path2Models BMID000000141249, a genome-scale metabolic model of Riemerella anatipestifer (strain ATCC 11845 / DSM 15868 / JCM 9532 / NCTC 11014). It holds 14 reactions and 9 genes.
The model assigns no subsystems; reactions are grouped by the KEGG pathway of their KEGG reaction, so a group may be only a fragment of its pathway. Arrows are two-way because the pipeline did not curate directions.

- 3-methyl-2-oxobutanoate + L-glutamate <-> L-valine zwitterion + 2-oxoglutarate in the intracellular. L-Valine:2-oxoglutarate aminotransferase (EC 2.6.1.42, 2.6.1.6), encoded by RIEAN_RS02825 [Riean_0564] or RIEAN_RS08685 [Riean_1708].
- H(+) + L-aspartate(1-) <-> CO(2) + beta-alanine zwitterion in the intracellular. L-aspartate 1-carboxy-lyase (beta-alanine-forming) (EC 4.1.1.11, 4.1.1.15), encoded by panD [Riean_0528].
- H(+) + diphosphate(3-) + AMP + (R)-pantothenate <-> beta-alanine zwitterion + ATP + (R)-pantoate in the intracellular. (R)-Pantoate:beta-alanine ligase (AMP-forming) (EC 6.3.2.1), encoded by panC [Riean_1640].
- H2O + (R)-pantothenate <-> beta-alanine zwitterion + (R)-pantoate in the intracellular. Pantothenate amidohydrolase (EC 3.5.1.22), encoded by panC [Riean_1640].
- H(+) + N-[(R)-4-phosphonatopantothenoyl]-L-cysteinate <-> CO(2) + D-pantetheine 4'-phosphate in the intracellular. N-[(R)-4'-Phosphopantothenoyl]-L-cysteine carboxy-lyase (EC 4.1.1.36), encoded by coaBC [Riean_1338].
- H(+) + D-pantetheine 4'-phosphate + ADP <-> pantetheine + ATP in the intracellular. ATP:pantothenate 4'-phosphotransferase (EC 2.7.1.33, 2.7.1.34), encoded by RIEAN_RS05785 [Riean_1142].
- H(+) + ATP + D-pantetheine 4'-phosphate <-> diphosphate(3-) + 3'-dephospho-CoA(2-) in the intracellular. ATP:pantetheine-4'-phosphate adenylyltransferase (EC 2.7.7.3), encoded by coaD [Riean_1580].
- H(+) + CoA + ADP <-> ATP + 3'-dephospho-CoA(2-) in the intracellular. ATP:dephospho-CoA 3'-phosphotransferase (EC 2.7.1.24), encoded by coaE [Riean_1415].
- H2O + 3'-dephospho-CoA(2-) <-> 2 H(+) + AMP + D-pantetheine 4'-phosphate in the intracellular. Dephospho-CoA nucleotidohydrolase (EC 3.6.1.9), encoded by coaD [Riean_1580].
- H(+) + diphosphate(3-) + AMP + N-[(R)-4-phosphonatopantothenoyl]-L-cysteinate <-> ATP + (R)-4'-phosphopantothenate + L-cysteine zwitterion in the intracellular. (R)-4'-Phosphopantothenate:L-cysteine ligase (EC 6.3.2.5), encoded by coaBC [Riean_1338].
- (R)-4'-phosphopantothenate + L-cysteine zwitterion + CTP(3-) <-> H(+) + diphosphate(3-) + CMP + N-[(R)-4-phosphonatopantothenoyl]-L-cysteinate in the intracellular. (R)-4'-Phosphopantothenate:L-cysteine ligase (EC 6.3.2.5), encoded by coaBC [Riean_1338].
- H(+) + N-[(R)-4-phosphonatopantothenoyl]-L-cysteinate + ADP <-> ATP + N-[(R)-pantothenoyl]-L-cysteinate in the intracellular. ATP:pantothenate 4'-phosphotransferase (EC 2.7.1.33), encoded by RIEAN_RS05785 [Riean_1142].
- H(+) + (R)-4'-phosphopantothenate + ADP <-> ATP + (R)-pantothenate in the intracellular. ATP:pantothenate 4'-phosphotransferase (EC 2.7.1.33), encoded by RIEAN_RS05785 [Riean_1142].
- (6R)-5,10-methylenetetrahydrofolate + H2O + 3-methyl-2-oxobutanoate <-> (6S)-5,6,7,8-tetrahydrofolate + 2-dehydropantoate in the intracellular. 5,10-Methylenetetrahydrofolate:3-methyl-2-oxobutanoate hydroxymethyltransferase (EC 2.1.2.11), encoded by panB [Riean_1498].